AGORA2 Helicobacter pylori Hp P 4: Ubiquinone and other terpenoid-quinone biosynthesis
Organism: Helicobacter pylori Hp P 4
19 reactions and 8 genes.
Reactions are grouped by the subsystem they have in other AGORA2 strains.

1. S-adenosylmethione:2-demthylmenaquinone methyltransferase (menaquinone 8)
   2-Demethylmenaquinone 8 + S-Adenosyl-L-methionine <=> S-Adenosyl-L-homocysteine + proton + Menaquinone 8  (cytoplasm)
   Genes: 992075.3.45.peg

2. Chorismate dehydratase
   chorismate => 3-[(1-Carboxyvinyl)oxy]benzoate + Water  (cytoplasm)
   Genes: 992075.3.977.peg

3. Aminodeoxyfutalosine synthase
   3-[(1-Carboxyvinyl)oxy]benzoate + S-Adenosyl-L-methionine + Water => 6-Amino-6-deoxyfutalosine + Bicarbonate + L-methionine  (cytoplasm)
   Genes: 992075.3.844.peg

4. Aminodeoxyfutalosine deaminase
   6-Amino-6-deoxyfutalosine + Water => Futalosinate + Ammonium  (cytoplasm)
   Genes: 992075.3.286.peg

5. Futalosine hydrolase
   Futalosinate + Water => Dehypoxanthine futalosinate + Hypoxanthine  (cytoplasm)
   Genes: 992075.3.286.peg

6. Dehypoxanthine futalosine:S-adenosyl-L-methionine oxidoreductase (cyclizing)
   S-Adenosyl-L-methionine + Dehypoxanthine futalosinate => Cyclic dehypoxanthine futalosine + 5-Deoxyadenosine + proton + L-methionine  (cytoplasm)
   Genes: 992075.3.846.peg

7. 1,4-dihydroxy-6-naphthoate synthase (predicted reaction)
   Cyclic dehypoxanthine futalosine => 1,4-dihydroxy-6-naphthoate + D-Glyceraldehyde  (cytoplasm)
   Genes: 992075.3.349.peg

8. 1,4-dihydroxy-6-naphthoate octaprenyltransferase (predicted reaction)
   1,4-dihydroxy-6-naphthoate + proton + all-trans-Octaprenyl diphosphate => 2-Demethylmenaquinol 8 + Carbon dioxide + Diphosphate  (cytoplasm)
   Genes: 992075.3.1102.peg or 992075.3.1600.peg

9. S-adenosylmethione:2-demthylmenaquinole methyltransferase (menaquinone 8), EC 2.1.1.163
   2-Demethylmenaquinol 8 + S-Adenosyl-L-methionine => S-Adenosyl-L-homocysteine + proton + Menaquinol 8  (cytoplasm)

10. Aminodeoxyfutalosine nucleosidase
   6-Amino-6-deoxyfutalosine + Water => Adenine + Dehypoxanthine futalosinate + proton  (cytoplasm)
   Genes: 992075.3.286.peg

11. Chorismate pyruvate lyase, EC 4.1.3.40
   chorismate => 4-hydroxybenzoate + Pyruvate  (cytoplasm)

12. Hydroxybenzoate octaprenyltransferase, EC 2.5.1.39
   4-hydroxybenzoate + all-trans-Octaprenyl diphosphate => 3-Octaprenyl-4-hydroxybenzoate + Diphosphate  (cytoplasm)

13. Octaprenyl-hydroxybenzoate decarboxylase, EC 4.1.1.-
   3-Octaprenyl-4-hydroxybenzoate + proton => 2-Octaprenylphenol + Carbon dioxide  (cytoplasm)

14. 2-Octaprenylphenol hydroxylase (anaerobic)
   2-Octaprenylphenol + 2 ATP + 3 Water + Nicotinamide adenine dinucleotide => 2-Octaprenyl-6-hydroxyphenol + 2 ADP + 3 proton + Nicotinamide adenine dinucleotide - reduced + 2 hydrogenphosphate  (cytoplasm)

15. 2-octaprenyl-6-hydroxyphenol methylase, EC 2.1.1.222, 2.1.1.64
   2-Octaprenyl-6-hydroxyphenol + S-Adenosyl-L-methionine => 2-Octaprenyl-6-methoxyphenol + S-Adenosyl-L-homocysteine + proton  (cytoplasm)

16. 2-octaprenyl-6-methoxyphenol hydroxylase (anaerobic), EC 1.14.13.-
   2-Octaprenyl-6-methoxyphenol + 2 ATP + 3 Water + Nicotinamide adenine dinucleotide => 2-Octaprenyl-6-methoxy-1,4-benzoquinol + 2 ADP + 3 proton + Nicotinamide adenine dinucleotide - reduced + 2 hydrogenphosphate  (cytoplasm)

17. 2-Octaprenyl-6-methoxy-benzoquinol methylase, EC 2.1.1.201
   2-Octaprenyl-6-methoxy-1,4-benzoquinol + S-Adenosyl-L-methionine => 2-Octaprenyl-3-methyl-6-methoxy- 1,4-benzoquinol + S-Adenosyl-L-homocysteine + proton  (cytoplasm)

18. 2-Octaprenyl-3-methyl-6-methoxy-1,4-benzoquinol hydroxylase (anaerobic), EC 1.14.13.-
   2-Octaprenyl-3-methyl-6-methoxy- 1,4-benzoquinol + 2 ATP + 3 Water + Nicotinamide adenine dinucleotide => 2-Octaprenyl-3-methyl-5-hydroxy-6-methoxy-1,4-benzoquinol + 2 ADP + 3 proton + Nicotinamide adenine dinucleotide - reduced + 2 hydrogenphosphate  (cytoplasm)

19. 3-Dimethylubiquinonol 3-methyltransferase, EC 2.1.1.64
   2-Octaprenyl-3-methyl-5-hydroxy-6-methoxy-1,4-benzoquinol + S-Adenosyl-L-methionine => S-Adenosyl-L-homocysteine + proton + Ubiquinol-8  (cytoplasm)